Pyrimidine metabolism in Latilactobacillus curvatus
Subsystem of Lactobacillus curvatus strain WiKim52 (Tjmoutinho/Lactobacillus), a genome-scale metabolic model of Latilactobacillus curvatus. It holds 36 reactions and 38 genes.
The model file names no subsystems; reactions are grouped by the subsystem or pathway that their identifiers have in BiGG, VMH, KEGG or MetaCyc, so a group may be only a fragment of its pathway.

1. ATP:CMP phosphotransferase, EC 2.7.4.14, 2.7.4.25
   ATP + CMP + H+ <=> ADP + CDP  (cytosol)
   Genes: 28038_._24_._peg_._1610

2. 2'-Deoxycytidine diphosphate:oxidized-thioredoxin 2'-oxidoreductase, EC 1.17.4.1
   CDP + trdrd => H2O + dCDP + trdox  (cytosol)
   Genes: (28038_._24_._peg_._1529 or 28038_._24_._peg_._541 or 28038_._24_._peg_._542) and (28038_._24_._peg_._1530 or 28038_._24_._peg_._540) and (28038_._24_._peg_._189 or 28038_._24_._peg_._539)

3. ATP:dCMP phosphotransferase, EC 2.7.4.14, 2.7.4.25
   ATP + H+ + dCMP <=> ADP + dCDP  (cytosol)
   Genes: 28038_._24_._peg_._1610

4. NADPH:oxidized-thioredoxin oxidoreductase, EC 1.6.4.5, 1.8.1.9
   NADPH + H+ + trdox <=> NADP + trdrd  (cytosol)
   Genes: 28038_._24_._peg_._1998 or 28038_._24_._peg_._568

5. 2'-Deoxyuridine 5'-triphosphate:oxydized-thioredoxin 2'-oxidoreductase, EC 1.17.4.2
   CTP + trdrd => H2O + dCTP + trdox  (cytosol)
   Genes: 28038_._24_._peg_._973

6. 2'-Deoxyuridine 5'-triphosphate:oxydized-thioredoxin 2'-oxidoreductase, EC 1.17.4.2
   UTP + trdrd => H2O + dUTP + trdox  (cytosol)
   Genes: 28038_._24_._peg_._973

7. dUTP nucleotidohydrolase, EC 3.6.1.19, 3.6.1.23
   H2O + dUTP => PPi + 2 H+ + dUMP  (cytosol)
   Genes: 28038_._24_._peg_._479 or 28038_._24_._peg_._994

8. ATP:deoxyuridine 5'-phosphotransferase, EC 2.7.1.21
   ATP + Deoxyuridine <=> ADP + H+ + dUMP  (cytosol)
   Genes: 28038_._24_._peg_._1347

9. ATP:dUMP phosphotransferase, EC 2.7.4.4, 2.7.4.9
   ATP + H+ + dUMP <=> ADP + dUDP  (cytosol)
   Genes: 28038_._24_._peg_._1818

10. 5,10-Methylenetetrahydrofolate:dUMP C-methyltransferase, EC 2.1.1.45
   5-10-Methylenetetrahydrofolate + dUMP => dTMP + Dihydrofolate  (cytosol)
   Genes: 28038_._24_._peg_._1595

11. ATP:thymidine 5'-phosphotransferase, EC 2.7.1.21
   ATP + Thymidine <=> ADP + H+ + dTMP  (cytosol)
   Genes: 28038_._24_._peg_._1347

12. ATP:dTMP phosphotransferase, EC 2.7.4.12, 2.7.4.13, 2.7.4.9
   ATP + H+ + dTMP <=> ADP + dTDP  (cytosol)
   Genes: 28038_._24_._peg_._739

13. 2'-Deoxyuridine 5'-diphosphate:oxidized-thioredoxin 2'-oxidoreductase, EC 1.17.4.1
   UDP + trdrd => H2O + dUDP + trdox  (cytosol)
   Genes: (28038_._24_._peg_._1529 or 28038_._24_._peg_._541 or 28038_._24_._peg_._542) and (28038_._24_._peg_._1530 or 28038_._24_._peg_._540) and (28038_._24_._peg_._189 or 28038_._24_._peg_._539)

14. Cytosine aminohydrolase, EC 3.5.4.1
   H2O + H+ + Cytosine => NH3 + Uracil  (cytosol)
   Genes: 28038_._24_._peg_._1272

15. uracil hydro-lyase (adding D-ribose 5-phosphate;pseudouridine-5'-phosphate-forming), EC 3.2.-.-, 4.2.1.70
   Uracil + ribose-5-phosphate => H2O + Pseudouridine 5'-phosphate  (cytosol)
   Genes: (28038_._24_._peg_._1115 or 28038_._24_._peg_._1540 or 28038_._24_._peg_._1882) and 28038_._24_._peg_._1005 and 28038_._24_._peg_._1616

16. UMP:diphosphate phospho-alpha-D-ribosyltransferase, EC 2.4.2.9
   Uracil + PRPP => PPi + H+ + UMP  (cytosol)
   Genes: 28038_._24_._peg_._1352 and 28038_._24_._peg_._1541

17. GTP:uridine 5'-phosphotransferase, EC 2.7.1.48
   GTP + Uridine <=> GDP + H+ + UMP  (cytosol)
   Genes: 28038_._24_._peg_._1057

18. ATP:UMP phosphotransferase, EC 2.7.4.14, 2.7.4.22, 2.7.4.4
   ATP + H+ + UMP <=> ADP + UDP  (cytosol)
   Genes: 28038_._24_._peg_._642 or 28038_._24_._peg_._1818

19. ATP:uridine 5'-phosphotransferase, EC 2.7.1.48
   ATP + Uridine <=> ADP + H+ + UMP  (cytosol)
   Genes: 28038_._24_._peg_._1057

20. ITP:uridine 5'-phosphotransferase, EC 2.7.1.48
   ITP + Uridine <=> H+ + IDP + UMP  (cytosol)
   Genes: 28038_._24_._peg_._1057

21. ITP:cytidine 5'-phosphotransferase, EC 2.7.1.48
   ITP + Cytidine <=> CMP + H+ + IDP  (cytosol)
   Genes: 28038_._24_._peg_._1610

22. dCMP aminohydrolase, EC 3.5.4.12
   H2O + H+ + dCMP => NH3 + dUMP  (cytosol)
   Genes: 28038_._24_._peg_._1666

23. (S)-Dihydroorotate amidohydrolase, EC 3.5.2.3
   H2O + S-Dihydroorotate <=> H+ + N-Carbamoyl-L-aspartate  (cytosol)
   Genes: 28038_._24_._peg_._1544

24. GTP:cytidine 5'-phosphotransferase, EC 2.7.1.-, 2.7.1.48
   GTP + Cytidine <=> GDP + CMP + H+  (cytosol)
   Genes: 28038_._24_._peg_._1057

25. UTP:L-glutamine amido-ligase (ADP-forming), EC 6.3.4.2
   H2O + ATP + L-Glutamine + UTP => ADP + Phosphate + L-Glutamate + CTP + 2 H+  (cytosol)
   Genes: 28038_._24_._peg_._797

26. UTP:ammonia ligase(ADP-forming), EC 6.3.4.2
   ATP + NH3 + UTP <=> ADP + Phosphate + CTP + 2 H+  (cytosol)
   Genes: 28038_._24_._peg_._797

27. 5-Methylcytosine aminohydrolase, EC 3.5.4.1
   H2O + H+ + 5-Methylcytosine => NH3 + Thymine  (cytosol)
   Genes: 28038_._24_._peg_._1272

28. hydrogen-carbonate:L-glutamine amido-ligase (ADP-forming, carbamate-phosphorylating), EC 6.3.5.5
   H2O + 2 ATP + L-Glutamine + H2CO3 => 2 ADP + Phosphate + L-Glutamate + 2 H+ + Carbamoylphosphate  (cytosol)
   Genes: 28038_._24_._peg_._1545 and 28038_._24_._peg_._1546

29. Carbamoyl-phosphate:L-aspartate carbamoyltransferase, EC 2.1.3.2
   L-Aspartate + Carbamoylphosphate => Phosphate + H+ + N-Carbamoyl-L-aspartate  (cytosol)
   Genes: 28038_._24_._peg_._1543

30. ATP:cytidine 5'-phosphotransferase, EC 2.7.1.-, 2.7.1.213, 2.7.1.48
   ATP + Cytidine <=> ADP + CMP + H+  (cytosol)
   Genes: 28038_._24_._peg_._1057

31. UTP:cytidine 5'-phosphotransferase, EC 2.7.1.48
   UTP + Cytidine <=> UDP + CMP + H+  (cytosol)
   Genes: 28038_._24_._peg_._1057

32. Deoxycytidine aminohydrolase, EC 3.5.4.14, 3.5.4.5
   H2O + H+ + Deoxycytidine => NH3 + Deoxyuridine  (cytosol)
   Genes: 28038_._24_._peg_._1827

33. (S)-dihydroorotate:fumarate oxidoreductase, EC 1.3.3.1, 1.3.98.1
   O2 + S-Dihydroorotate => H2O2 + Orotate  (cytosol)
   Genes: 28038_._24_._peg_._586

34. Orotidine-5'-phosphate:diphosphate phospho-alpha-D-ribosyl-transferase, EC 2.4.2.10
   PRPP + Orotate => PPi + H+ + Orotidylic acid  (cytosol)
   Genes: 28038_._24_._peg_._1550 or 28038_._24_._peg_._1841

35. orotidine-5'-phosphate carboxy-lyase (UMP-forming), EC 4.1.1.23
   H+ + Orotidylic acid => CO2 + UMP  (cytosol)
   Genes: 28038_._24_._peg_._1549

36. Cytidine aminohydrolase, EC 3.5.4.5
   H2O + H+ + Cytidine => NH3 + Uridine  (cytosol)
   Genes: 28038_._24_._peg_._1827